Amino sugar and nucleotide sugar metabolism in Saccharomyces cerevisiae S288C
Subsystem of Model Exported from COBRA Toolbox (hongzhonglu/yeast_GEM_multi_omics_analysis), a genome-scale metabolic model of Saccharomyces cerevisiae S288C. It holds 5 reactions and 7 genes.

reaction | equation | compartment | EC | gene rule | PMID
r_0465: glucosamine-6-phosphate deaminase | alpha-D-glucosamine 6-phosphate + H2O → ammonium + D-fructose 6-phosphate | cytoplasm | - | - | -
r_1069: UDP-N-acetylglucosamine diphosphorylase | H+ + N-acetyl-alpha-D-glucosamine 1-phosphate + UTP ⇌ diphosphate + UDP-N-acetyl-alpha-D-glucosamine | cytoplasm | - | QRI1 [YDL103C] | -
r_0272: chitin synthase | UDP-N-acetyl-alpha-D-glucosamine → chitin + H+ + UDP | cytoplasm | - | CHS3 [YBR023C] or CHS2 [YBR038W] or CHS1 [YNL192W] | -
r_4196: NADH:ferricytochrome-b5 oxidoreductase | NADH + 2 Ferricytochrome b5 ⇌ H+ + NAD + 2 Ferrocytochrome b5 | cytoplasm | - | CBR1 [YIL043C] or PGA3 [YML125C] | -
r_4197: NADH-cytochrome b5 reductase 1 (EC 1.6.2.2) (Microsomal cytochrome b reductase) (P35) | NADH + 2 Ferricytochrome b5 ⇌ H+ + NAD + 2 Ferrocytochrome b5 | cytoplasm | - | CBR1 [YIL043C] or MCR1 [YKL150W] or PGA3 [YML125C] | -

Genes: CHS3, CHS2, CHS1, QRI1, CBR1, PGA3, MCR1